One subsystem of 1403336.3 (emmamglass/PATHGENN), a genome-scale metabolic model of Porphyromonas gingivalis AJW4: 16 reactions and 17 genes.
The model file names no subsystems; reactions are grouped by the subsystem or pathway that their identifiers have in BiGG, VMH, KEGG or MetaCyc, so a group may be only a fragment of its pathway.
Gene identifiers with a prefix, such as pgn:PGN_1880, appear to be sequence matches in KEGG and can belong to other species.

- (2R)-3-Sulfolactate + NAD ⇌ 3-Sulfopyruvate + NADH + H+ in the cytosol. (R)-2-hydroxyacid:NAD+ oxidoreductase (EC 1.1.1.272, 1.1.1.337), encoded by pgn:PGN_1880.
- L-Cysteate + 2-Oxoglutarate ⇌ L-Glutamate + 3-Sulfopyruvate in the cytosol. L-Cysteate:2-oxoglutarate aminotransferase (EC 2.6.1.1), encoded by metz:METMT2_0222.
- 4-methylthio 2-oxobutyrate + L-Glutamate ⇌ L-Methionine + 2-Oxoglutarate in the cytosol. 2-keto-4-methylthiobutyrate transamination (EC 2.6.1.5, 2.6.1.57), encoded by mdv:C5Q96_00430.
- 3-Sulfinoalanine + 2-Oxoglutarate ⇌ 3-Sulfinopyruvate + L-Glutamate in the cytosol. 3-Sulfino-L-Alanine:2-Oxoglutarate Aminotransferase (EC 2.6.1.1), encoded by metz:METMT2_0222.
- Mercaptopyruvate + L-Glutamate ⇌ 2-Oxoglutarate + L-Cysteine in the cytosol. CGT (EC 2.6.1.1, 2.6.1.3), encoded by metz:METMT2_0222.
- H2O + L-Cysteine → NH3 + Pyruvate + H+ + H2S in the cytosol. L-Cysteine Hydrogen-Sulfide-Lyase (Deaminating; Pyruvate-Forming) (EC 4.1.99.1, 4.4.1.1, 4.4.1.28), encoded by mig:Metig_0767.
- H2S + O-Acetyl-L-serine → Acetate + L-Cysteine in the cytosol. Cysteine Synthase (EC 2.5.1.47, 2.5.1.65), encoded by pfla:Pflav_073950.
- H2O + L-Methionine → 2-Oxobutyrate + MTTL + NH3 in the cytosol. L-Methionine methanethiol-lyase (deaminating) (EC 4.4.1.11), encoded by cbi:CLJ_B0032 or pgt:PGTDC60_1459.
- H2O + ATP + L-Methionine → Phosphate + PPi + S-Adenosyl-L-methionine + H+ in the cytosol. Methionine Adenosyltransferase (EC 2.5.1.6), encoded by pgi:PG_1896.
- DNA cytosine + S-Adenosyl-L-methionine ⇌ DNA 5-methylcytosine + S-Adenosyl-homocysteine + H+ in the cytosol. DNA (cytosine-5-)-methyltransferase (EC 2.1.1.37), encoded by chm:B842_05150 or ank:AnaeK_3948 or een:BBD30_02145.
- H2O + S-Adenosyl-homocysteine ⇌ S-Ribosylhomocysteine + Adenine in the cytosol. S-Adenosyl-L-homocysteine homocysteinylribohydrolase (EC 3.2.2.9), encoded by pgi:PG_0497.
- H2O + 5-Methylthioadenosine ⇌ 5-Methylthio-D-ribose + Adenine in the cytosol. 5'-methylthioadenosine nucleosidase (EC 3.2.2.16, 3.2.2.9), encoded by pgi:PG_0497.
- S-Ribosylhomocysteine → N-(3-Oxododecanoyl)homoserine lactone + Homocysteine in the cytosol. S-(5-deoxy-D-ribos-5-yl)-L-homocysteine homocysteine-lyase[(4S)-4,5-dihydroxypentan-2,3-dione-forming] (EC 4.4.1.21), encoded by pgt:PGTDC60_1614.
- 5-Methyltetrahydrofolate + Homocysteine ⇌ L-Methionine + Tetrahydrofolate in the cytosol. 5-Methyltetrahydrofolate:L-homocysteine S-methyltransferase (EC 2.1.1.13), encoded by buy:D8S85_03065 or daa:AKL17_2636.
- Acetyl-CoA + L-Serine ⇌ CoA + O-Acetyl-L-serine in the cytosol. Serine Acetyltransferase (EC 2.3.1.30), encoded by pgt:PGTDC60_0393.
- L-Serine ⇌ Dehydroalanine + H2O in the cytosol. L-Serine hydro-lyase (deaminating) (EC 4.3.1.17), encoded by pgn:PGN_2031.

Genes: pfla:Pflav_073950, pgn:PGN_1880, mdv:C5Q96_00430, cbi:CLJ_B0032, pgt:PGTDC60_1459, mig:Metig_0767, pgt:PGTDC60_1614, pgi:PG_1896, metz:METMT2_0222, chm:B842_05150, ank:AnaeK_3948, een:BBD30_02145, buy:D8S85_03065, daa:AKL17_2636, pgt:PGTDC60_0393, pgi:PG_0497, pgn:PGN_2031

Subsystem: Cysteine and methionine metabolism